28137.14 (emmamglass/PATHGENN): Purine metabolism
Organism: Prevotella veroralis
66 reactions and 62 genes.
The model file names no subsystems; reactions are grouped by the subsystem or pathway that their identifiers have in BiGG, VMH, KEGG or MetaCyc, so a group may be only a fragment of its pathway.
The model names genes by KEGG entries, such as pje:CRM71_02060. These are probably homologs, not this organism's own genes.

1. Hypoxanthine Phosphoribosyltransferase (rxn32969_c), EC 2.4.2.8
   HYXN + PRPP => PPi + H+ + IMP  (cytosol)
   Genes: pje:CRM71_02060

2. ADENYLOSUCCINATE-SYNTHASE-RXN (rxn27686_c), EC 6.3.4.4
   GTP + L-Aspartate + IMP => Phosphate + GDP + 2 H+ + Adenylosuccinate  (cytosol)
   Genes: pdn:HMPREF9137_1169

3. 6-N-(1,2-dicarboxyethyl)AMP AMP-lyase (rxn27708_c), EC 4.3.2.2
   Adenylosuccinate <=> AMP + Fumarate  (cytosol)
   Genes: pje:CRM71_06835

4. 6-N-(1,2-Dicarboxyethyl)Amp Amp-Lyase (rxn35698_c), EC 4.3.2.2
   SAICAR <=> AICAR + Fumarate  (cytosol)
   Genes: pje:CRM71_06835

5. 10-Formyltetrahydrofolate:5'-phosphoribosyl-5-amino-4- (rxn27692_c), EC 2.1.2.3
   10-Formyltetrahydrofolate + AICAR <=> FAICAR + Tetrahydrofolate  (cytosol)
   Genes: alq:C7Y71_005445 or pmz:HMPREF0659_A5388

6. Phosphoribosylglycinamide Formyltransferase (rxn32750_c), EC 2.1.2.2
   10-Formyltetrahydrofolate + GAR <=> H+ + Tetrahydrofolate + N-Formyl-GAR  (cytosol)
   Genes: pje:CRM71_10280

7. Phosphoribosylformylglycinamidine Synthase (rxn32174_c), EC 6.3.5.3
   H2O + ATP + L-Glutamine + N-Formyl-GAR => ADP + Phosphate + L-Glutamate + H+ + 5'-Phosphoribosylformylglycinamidine  (cytosol)
   Genes: pdn:HMPREF9137_0839

8. Phosphoribosylformylglycinamidine Cyclo-Ligase (rxn32851_c), EC 6.3.3.1
   5'-Phosphoribosylformylglycinamidine + ATP <=> AIR + ADP + Phosphate + H+  (cytosol)
   Genes: pfus:ADJ77_08985

9. IMP 1,2-hydrolase (decyclizing) (rxn30710_c), EC 2.1.2.3, 3.5.4.10
   FAICAR => H2O + IMP  (cytosol)
   Genes: alq:C7Y71_005445 or pmz:HMPREF0659_A5388

10. 5'-AMP nucleotidase (rxn30907_c), EC 3.1.3.5, 3.1.3.99
   H2O + IMP <=> Inosine + Phosphate  (cytosol)
   Genes: pje:CRM71_02125 or mfn:Ga0123462_0850 or dun:FDZ78_08885 or pmz:HMPREF0659_A6915 or pmz:HMPREF0659_A6072 or cts:Ctha_0342 or ase:ACPL_680

11. IMP dehydrogenase (rxn27944_c), EC 1.1.1.205
   H2O + NAD + IMP <=> NADH + H+ + XMP  (cytosol)
   Genes: pdn:HMPREF9137_0247

12. Xanthosine 5'-Phosphate Phosphohydrolase (rxn33762_c), EC 3.1.3.5
   H2O + XMP => Xanthosine + Phosphate  (cytosol)
   Genes: pje:CRM71_02125 or mfn:Ga0123462_0850 or dun:FDZ78_08885 or pmz:HMPREF0659_A6915 or pmz:HMPREF0659_A6072 or cts:Ctha_0342 or ase:ACPL_680

13. Gmp Synthetase (rxn27919_c), EC 6.3.4.1, 6.3.5.2
   ATP + NH3 + XMP => PPi + AMP + 3 H+ + GMP  (cytosol)
   Genes: pmz:HMPREF0659_A5937

14. 5'-AMP nucleotidase (rxn30908_c), EC 3.1.3.5
   H2O + GMP <=> Guanosine + Phosphate  (cytosol)
   Genes: pje:CRM71_02125 or mfn:Ga0123462_0850 or dun:FDZ78_08885 or pmz:HMPREF0659_A6915 or pmz:HMPREF0659_A6072 or cts:Ctha_0342 or ase:ACPL_680

15. Guanylate Kinase (rxn32176_c), EC 2.7.4.8
   ATP + H+ + GMP <=> ADP + GDP  (cytosol)
   Genes: pfus:ADJ77_05155 or poc:NCTC13071_00805

16. GMP synthase (rxn38134_c), EC 6.3.5.2
   H2O + ATP + L-Glutamine + XMP => PPi + AMP + L-Glutamate + 3 H+ + GMP  (cytosol)
   Genes: pmz:HMPREF0659_A5937

17. Diphosphate 5-Phospho-Alpha-D-Ribosyltransferase (rxn32386_c), EC 2.4.2.22, 2.4.2.7, 2.4.2.8
   Guanine + PRPP => GMP + PPi + H+  (cytosol)
   Genes: pje:CRM71_02060 or pdn:HMPREF9137_1046 or pmz:HMPREF0659_A5042

18. 5-carboxyamino-1-(5-phospho-D-ribosyl)imidazole carboxymutase (rxn05115_c), EC 5.4.99.18
   5'-Phosphoribosyl-4-carboxy-5-aminoimidazole => 5-phosphoribosyl-5-carboxyaminoimidazole + H+  (cytosol)
   Genes: pfus:ADJ77_06405

19. Gtp Diphosphokinase (rxn33193_c), EC 2.7.6.5
   ATP + GTP <=> Guanosine 5'-triphosphate,3'-diphosphate + AMP + 2 H+  (cytosol)
   Genes: pdn:HMPREF9137_2374 or pje:CRM71_06165

20. Guanosine-5'-Triphosphate,3'-Diphosphate Pyrophosphatase (rxn33412_c), EC 3.6.1.11, 3.6.1.40
   H2O + Guanosine 5'-triphosphate,3'-diphosphate => Phosphate + H+ + Guanosine 3',5'-bis(diphosphate)  (cytosol)
   Genes: tav:G4V39_10830

21. Guanosine-3',5'-bis(diphosphate) 3'-pyrophosphohydrolase (rxn33062_c), EC 3.1.7.2
   Guanosine 3',5'-bis(diphosphate) + H2O => PPi + GDP  (cytosol)
   Genes: pdn:HMPREF9137_2374 or pje:CRM71_06165

22. Adenylate Cyclase, Nucleus (rxn35429_c), EC 4.6.1.1
   ATP => cAMP + PPi + H+  (cytosol)
   Genes: aba:Acid345_2395 or marb:CJ263_19585 or sesp:BN6_11700 or pfus:ADJ77_00060 or cyc:PCC7424_5004 or bof:FQV39_14950

23. Guanylate Cyclase, Nucleus (rxn35443_c), EC 4.6.1.1, 4.6.1.2
   GTP => cGMP + PPi + H+  (cytosol)
   Genes: aba:Acid345_2395 or marb:CJ263_19585 or sesp:BN6_11700 or pfus:ADJ77_00060 or cyc:PCC7424_5004 or bof:FQV39_14950

24. 5'-Nucleotidase (rxn31973_c), EC 3.1.3.5
   H2O + AMP => Adenosine + Phosphate  (cytosol)
   Genes: pje:CRM71_02125 or mfn:Ga0123462_0850 or dun:FDZ78_08885 or pmz:HMPREF0659_A6915 or pmz:HMPREF0659_A6072 or cts:Ctha_0342 or ase:ACPL_680

25. Purine Nucleoside Phosphorylase (rxn30188_c), EC 2.4.2.1
   Phosphate + Adenosine <=> Adenine + Ribose 1-phosphate  (cytosol)
   Genes: pje:CRM71_04150

26. ADENPRIBOSYLTRAN-RXN (rxn38024_c), EC 2.4.2.7, 2.4.2.8
   Adenine + PRPP => AMP + PPi + H+  (cytosol)
   Genes: pje:CRM71_02060 or pmz:HMPREF0659_A5042

27. Deoxyadenosine:orthophosphate ribosyltransferase (rxn01859_c), EC 2.4.2.1
   Adenine + deoxyribose-1-phosphate => Phosphate + Deoxyadenosine  (cytosol)
   Genes: pje:CRM71_04150

28. ATP:deoxyadenosine 5'-phosphotransferase (rxn01508_c), EC 2.7.1.76
   ATP + Deoxyadenosine <=> ADP + H+ + dAMP  (cytosol)
   Genes: pfus:ADJ77_09125 or pdn:HMPREF9137_1215

29. 2'-Deoxyadenosine 5'-monophosphate phosphohydrolase (rxn33474_c), EC 3.1.3.5
   dAMP + H2O => Deoxyadenosine + Phosphate  (cytosol)
   Genes: pje:CRM71_02125 or mfn:Ga0123462_0850 or dun:FDZ78_08885 or pmz:HMPREF0659_A6915 or pmz:HMPREF0659_A6072 or cts:Ctha_0342 or ase:ACPL_680

30. Atp:Damp Phosphotransferase (rxn32473_c), EC 2.7.4.11, 2.7.4.3
   ATP + H+ + dAMP <=> ADP + dADP  (cytosol)
   Genes: pje:CRM71_02065

31. dATP:pyruvate 2-O-phosphotransferase (rxn35439_c), EC 2.7.1.40
   Phosphoenolpyruvate + H+ + dADP <=> Pyruvate + dATP  (cytosol)
   Genes: mlp:MLM_2537 or pdn:HMPREF9137_0096

32. GTP:pyruvate 2-O-phosphotransferase (rxn35442_c), EC 2.7.1.40
   GDP + Phosphoenolpyruvate + H+ <=> Pyruvate + GTP  (cytosol)
   Genes: mlp:MLM_2537 or pdn:HMPREF9137_0096

33. dATP:pyruvate O2-phosphotransferase (rxn35430_c), EC 2.7.1.40
   Phosphoenolpyruvate + H+ + dGDP <=> Pyruvate + dGTP  (cytosol)
   Genes: mlp:MLM_2537 or pdn:HMPREF9137_0096

34. dGTP triphosphohydrolase (rxn01352_c), EC 3.1.5.1
   H2O + dGTP <=> Triphosphate + Deoxyguanosine + H+  (cytosol)
   Genes: pje:CRM71_07340

35. 2'-Deoxyguanosine 5'-triphosphate diphosphohydrolase (rxn32974_c), EC 3.6.1.-, 3.6.1.19
   H2O + dGTP => PPi + 2 H+ + dGMP  (cytosol)
   Genes: bvu:BVU_2575 or pdn:HMPREF9137_0575

36. 2'-Deoxyguanosine 5'-monophosphate phosphohydrolase (rxn32378_c), EC 3.1.3.5
   dGMP + H2O => Deoxyguanosine + Phosphate  (cytosol)
   Genes: pje:CRM71_02125 or mfn:Ga0123462_0850 or dun:FDZ78_08885 or pmz:HMPREF0659_A6915 or pmz:HMPREF0659_A6072 or cts:Ctha_0342 or ase:ACPL_680

37. Dgmp Phosphotransferase (rxn32939_c), EC 2.7.4.12, 2.7.4.8
   ATP + H+ + dGMP <=> ADP + dGDP  (cytosol)
   Genes: pfus:ADJ77_05155 or poc:NCTC13071_00805

38. 2'-Deoxyguanosine 5'-diphosphate:oxidized-thioredoxin (rxn30429_c), EC 1.17.4.1
   GDP + trdrd <=> H2O + dGDP + trdox  (cytosol)
   Genes: erm:EYR00_05710 or pfus:ADJ77_06520 or pfus:ADJ77_06515 or pje:CRM71_14210

39. 2'-Deoxyadenosine 5'-diphosphate:oxidized-thioredoxin (rxn30428_c), EC 1.17.4.1
   ADP + trdrd <=> H2O + dADP + trdox  (cytosol)
   Genes: erm:EYR00_05710 or pfus:ADJ77_06520 or pfus:ADJ77_06515 or pje:CRM71_14210

40. Inosine:Phosphate Alpha-D-Ribosyltransferase (rxn01358_c), EC 2.4.2.1, 2.4.2.15
   HYXN + Ribose 1-phosphate => Phosphate + Inosine  (cytosol)
   Genes: pje:CRM71_04150

41. Xanthosine:Orthophosphate Ribosyltransferase (rxn33382_c), EC 2.4.2.-, 2.4.2.1
   XAN + Ribose 1-phosphate => Phosphate + Xanthosine  (cytosol)
   Genes: pje:CRM71_04150

42. Purine Nucleoside Phosphorylase (rxn30189_c), EC 2.4.2.1, 2.4.2.15
   Guanine + Ribose 1-phosphate => Phosphate + Guanosine  (cytosol)
   Genes: pje:CRM71_04150

43. ADENOSINE-KINASE-RXN (rxn38020_c), EC 2.7.1.20, 2.7.1.74
   ATP + Adenosine => ADP + AMP + H+  (cytosol)
   Genes: pfus:ADJ77_09125 or pdn:HMPREF9137_1215

44. Sulfate Adenylyltransferase (rxn33490_c), EC 2.7.7.4
   APS + PPi => ATP + Sulfate  (cytosol)
   Genes: swd:Swoo_1687 or keu:S101446_01006 or rpe:RPE_1761 or aar:Acear_2132 or fte:Fluta_3921 or nde:NIDE0411 or apb:SAR116_1532

45. Deoxyguanosine:orthophosphate ribosyltransferase (rxn01446_c), EC 2.4.2.1, 2.4.2.4
   deoxyribose-1-phosphate + Guanine => Phosphate + Deoxyguanosine  (cytosol)
   Genes: pje:CRM71_04150

46. Deoxyinosine:orthophosphate ribosyltransferase (rxn01985_c), EC 2.4.2.1, 2.4.2.4
   HYXN + deoxyribose-1-phosphate => Deoxyinosine + Phosphate  (cytosol)
   Genes: pje:CRM71_04150

47. Adenylylsulfate Kinase (rxn27688_c), EC 2.7.1.25
   ATP + APS <=> ADP + 3-phosphoadenylylsulfate + H+  (cytosol)
   Genes: keu:S101446_01006 or rpe:RPE_1761 or aar:Acear_2132 or nde:NIDE0411 or apb:SAR116_1532

48. Phosphoribosylaminoimidazole-Succinocarboxamide Synthetase (rxn37546_c), EC 6.3.2.6
   ATP + L-Aspartate + 5'-Phosphoribosyl-4-carboxy-5-aminoimidazole => ADP + Phosphate + 2 H+ + SAICAR  (cytosol)
   Genes: pje:CRM71_10900

49. 2'-Deoxyinosine-5'-triphosphate pyrophosphohydrolase (rxn02518_c), EC 3.6.1.-, 3.6.1.19
   dITP + H2O => dIMP + PPi + 2 H+  (cytosol)
   Genes: bvu:BVU_2575 or pdn:HMPREF9137_0575

50. XTP pyrophosphohydrolase (rxn01962_c), EC 3.6.1.-, 3.6.1.19, 3.6.1.66
   XTP + H2O => PPi + 2 H+ + XMP  (cytosol)
   Genes: bvu:BVU_2575 or pdn:HMPREF9137_0575

51. GTP diphosphohydrolase (diphosphate-forming) (rxn33568_c), EC 3.6.1.19, 3.6.1.8
   H2O + GTP => PPi + 2 H+ + GMP  (cytosol)
   Genes: bvu:BVU_2575 or pdn:HMPREF9137_0575

52. Inosine 5'-triphosphate pyrophosphohydrolase (rxn32148_c), EC 3.6.1.-, 3.6.1.19, 3.6.1.8
   H2O + ITP => PPi + 2 H+ + IMP  (cytosol)
   Genes: bvu:BVU_2575 or pdn:HMPREF9137_0575

53. Glutamine Ribosylpyrophosphate 5-Phosphate Amidotransferase (rxn28100_c), EC 2.4.2.14
   H2O + L-Glutamine + PRPP => PPi + L-Glutamate + H+ + 5-Phosphoribosylamine  (cytosol)
   Genes: pmz:HMPREF0659_A5881

54. Phosphoribosylglycinamide Synthetase (rxn27916_c), EC 6.3.4.13
   5-Phosphoribosylamine + ATP + Glycine => GAR + ADP + Phosphate + H+  (cytosol)
   Genes: pmz:HMPREF0659_A6752

55. APS:ATP adenylyltransferase (rxn35431_c), EC 2.7.7.53
   ATP + APS => AppppA + Sulfate + H+  (cytosol)
   Genes: mets:DK389_12320

56. ADP:ATP adenylyltransferase (rxn35428_c), EC 2.7.7.53
   ATP + ADP => Phosphate + H+ + AppppA  (cytosol)
   Genes: mets:DK389_12320

57. 3.6.4.9-RXN (rxn38233_c), EC 3.6.1.15, 3.6.1.3, 3.6.1.5
   H2O + ATP => ADP + Phosphate + H+  (cytosol)
   Genes: mma:MM_2328 or mfun:GXM21_07690 or pje:CRM71_02860 or tum:CBW65_20985

58. Adp-Ribose Pyrophosphatase (rxn28560_c), EC 3.6.1.-, 3.6.1.13, 3.6.1.21
   ADPribose + H2O => AMP + 2 H+ + ribose-5-phosphate  (cytosol)
   Genes: pje:CRM71_03945

59. 1-(5'-Phosphoribosyl)-5-Amino-4-Imidazolecarboxamide:Pyrophosphate Phosphoribosyltransferase (rxn03039_c), EC 2.4.2.7
   5-Amino-4-imidazolecarboxyamide + PRPP => AICAR + PPi + H+  (cytosol)
   Genes: pmz:HMPREF0659_A5042

60. 2',3'-Cyclic GMP 3'-nucleotidohydrolase (rxn19339_c), EC 3.1.4.16
   2',3'-Cyclic GMP + H2O <=> Gp + H+  (cytosol)
   Genes: pmz:HMPREF0659_A5589 or cts:Ctha_0342

61. 3'-nucleotidase (GMP) (rxn17765_c), EC 3.1.3.6
   H2O + Gp => Phosphate + Guanosine  (cytosol)
   Genes: pmz:HMPREF0659_A5589 or cts:Ctha_0342

62. 2',3'-Cyclic AMP 3'-nucleotidohydrolase (rxn19338_c), EC 3.1.4.16
   2',3'-Cyclic AMP + H2O <=> 3'-AMP + H+  (cytosol)
   Genes: pmz:HMPREF0659_A5589 or cts:Ctha_0342

63. 3'-Adenosine monophosphate phosphohydrolase (rxn17763_c), EC 3.1.3.6
   H2O + 3'-AMP => Phosphate + Adenosine  (cytosol)
   Genes: pmz:HMPREF0659_A5589 or cts:Ctha_0342

64. Adenylokinase (rxn27685_c), EC 2.7.4.3
   ATP + AMP + H+ <=> 2 ADP  (cytosol)
   Genes: pje:CRM71_02065

65. Guanine Deaminase (rxn33256_c), EC 3.5.4.3
   H2O + H+ + Guanine => NH3 + XAN  (cytosol)
   Genes: pfus:ADJ77_10765

66. Xmp:Pyrophosphate Phosphoribosyltransferase (rxn33365_c), EC 2.4.2.22, 2.4.2.8
   XAN + PRPP => XMP + PPi + H+  (cytosol)
   Genes: pje:CRM71_02060 or pdn:HMPREF9137_1046